Organism: Rattus norvegicus
Category: Metabolic

Summary
A triglyceride (TG, triacylglycerol, TAG, or triacylglyceride) is an ester derived from glycerol and three fatty acids. Triglycerides are the main constituents of body fat in humans and other animals, as well as vegetable fat. They are also present in the blood to enable the bidirectional transference of adipose fat and blood glucose from the liver, and are a major component of human skin oils (Wikipedia). De novo biosynthesis of triglycerides is also known as the phosphatidic acid pathway, and it is mainly associated with the liver and adipose tissue. All membrane-localized enzymes are coloured dark green in the image. First, dihydroxyacetone phosphate (or glycerone phosphate) from glycolysis is used by the cytosolic enzyme glycerol-3-phosphate dehydrogenase [NAD(+)] to synthesize sn-glycerol 3-phosphate. Second, the mitochondrial outer membrane enzyme glycerol-3-phosphate acyltransferase esterifies an acyl-group to the sn-1 position of sn-glycerol 3-phosphate to form 1-acyl-sn-glycerol 3-phosphate (lysophosphatidic acid or LPA). The next three steps are localized to the endoplasmic reticulum membrane. The enzyme 1-acyl-sn-glycerol-3-phosphate acyltransferase converts LPA into phosphatidic acid (1,2-diacyl-sn-glycerol 3-phosphate) by esterifying an acyl-group to the sn-2 position of the glycerol backbone. Next, magnesium-dependent phosphatidate phosphatase catalyzes the conversion of phosphatidic acid into diacylglycerol. Last, the enzyme diacylglycerol O-acyltransferase synthesizes triacylglycerol from diacylglycerol and a fatty acyl-CoA.

Reactions
1. NADH + Dihydroxyacetone phosphate + Hydrogen Ion => NAD + Glycerol 3-phosphate; catalyst: Glycerol-3-phosphate dehydrogenase [NAD(+)], cytoplasmic (Gpd1l)
2. Palmityl-CoA + Glycerol 3-phosphate => Coenzyme A + LPA(16:0/0:0); catalyst: Glycerol-3-phosphate acyltransferase 2, mitochondrial (Gpat2)
3. Transport: LPA(16:0/0:0) [Mitochondrial Outer Membrane] => LPA(16:0/0:0) [Endoplasmic Reticulum Membrane]
4. LPA(16:0/0:0) + Eicosadienoyl-CoA => Coenzyme A + PA(16:0/20:2(11Z,14Z)); catalyst: 1-acylglycerol-3-phosphate O-acyltransferase 1
5. Water + PA(16:0/20:2(11Z,14Z)) => DG(16:0/20:2(11Z,14Z)/0:0) + Phosphate; catalyst: Lipin 2
6. DG(16:0/20:2(11Z,14Z)/0:0) + Adrenoyl-CoA => Coenzyme A + TG(16:0/20:2(11Z,14Z)/22:4(7Z,10Z,13Z,16Z)); catalyst: Diacylglycerol O-acyltransferase (Dgat1)

Linked pathways
Glycolysis via Dihydroxyacetone phosphate

Proteins
Glycerol-3-phosphate dehydrogenase [NAD(+)] (Gpd1l, D3ZAP9); Glycerol-3-phosphate acyltransferase 2, mitochondrial (Gpat2, D3ZI76); 1-acylglycerol-3-phosphate O-acyltransferase 1; Lipin 2; Diacylglycerol O-acyltransferase 1 (Dgat1, Q9ERM3)

Metabolites
Adrenoyl-CoA; Coenzyme A; DG(16:0/20:2(11Z,14Z)/0:0); Dihydroxyacetone phosphate; Eicosadienoyl-CoA; Glycerol 3-phosphate; Hydrogen Ion; LPA(16:0/0:0); NAD; NADH; PA(16:0/20:2(11Z,14Z)); Palmityl-CoA; Phosphate; TG(16:0/20:2(11Z,14Z)/22:4(7Z,10Z,13Z,16Z)); Water

Pathway: De Novo Triacylglycerol Biosynthesis TG(16:0/20:2(11Z,14Z)/22:4(7Z,10Z,13Z,16Z)) (SMP0089374, PW090394)